ModelinRefCondition_pre5 (SystemsBioinformatics/cbmpy): Carotenoid biosynthesis
Organism: an organism or community that the file does not name
13 reactions.
The model file names no subsystems; reactions are grouped by the subsystem or pathway that their identifiers have in BiGG, VMH, KEGG or MetaCyc, so a group may be only a fragment of its pathway.

1. Geranylgeranyl-diphosphate_geranylgeranyl-diphosphate geranylgeranyltransferase, EC 2.5.1.32, 2.5.1.99
   2 Geranylgeranyl diphosphate -> Diphosphate + Prephytoene diphosphate  (cytosol)

2. prephytoene diphosphate_geranylgeranyl-diphosphategeranylgeranyltransferase
   Prephytoene diphosphate -> Diphosphate + Phytoene  (cytosol)

3. Phytoene dehydrogenase
   Nicotinamide adenine dinucleotide + Phytoene -> H+ + Nicotinamide adenine dinucleotide - reduced + Phytofluene  (cytosol)

4. Phytofluene dehydrogenase(2)
   Nicotinamide adenine dinucleotide phosphate + Phytofluene -> H+ + Nicotinamide adenine dinucleotide phosphate - reduced + zeta-Carotene  (cytosol)

5. zeta-carotene desaturase
   H+ + O2 + Nicotinamide adenine dinucleotide phosphate - reduced + zeta-Carotene -> 2 H2O + Nicotinamide adenine dinucleotide phosphate + Neurosporene  (cytosol)

6. zeta-carotene desaturase(2)
   H+ + O2 + Nicotinamide adenine dinucleotide phosphate - reduced + Neurosporene -> 2 H2O + Nicotinamide adenine dinucleotide phosphate + Lycopene  (cytosol)

7. Lycopene cyclase, EC 5.5.1.19
   Lycopene -> gamma-Carotene  (cytosol)

8. gamma carotene bcyclase, EC 5.5.1.19
   gamma-Carotene -> beta-Carotene  (cytosol)

9. beta-carotene ketolase, EC 1.13.99, 1.14.99
   O2 + beta-Carotene -> H2O + Echinenone  (cytosol)

10. beta-carotene hydroxylase
   H+ + O2 + Nicotinamide adenine dinucleotide phosphate - reduced + beta-Carotene -> H2O + Nicotinamide adenine dinucleotide phosphate + beta-Cryptoxanthin  (cytosol)

11. beta-carotene hydroxylase
   H+ + O2 + Nicotinamide adenine dinucleotide phosphate - reduced + beta-Cryptoxanthin -> H2O + Nicotinamide adenine dinucleotide phosphate + Zeaxanthin  (cytosol)

12. Phytofluene dehydrogenase
   Nicotinamide adenine dinucleotide + Phytofluene -> H+ + Nicotinamide adenine dinucleotide - reduced + zeta-Carotene  (cytosol)

13. Phytoene dehydrogenase(2)
   Nicotinamide adenine dinucleotide phosphate + Phytoene -> H+ + Nicotinamide adenine dinucleotide phosphate - reduced + Phytofluene  (cytosol)